Carbon metabolism - Bufo gargarizans (Asiatic toad)
KEGG pathway bgar01200
Organism: Bufo gargarizans (Asiatic toad) (Eukaryotes > Animals > Amphibians > Anura)
Derived from the reference map by orthology, which does not show that the pathway is active here.
Class: Pathway map

## Pentose phosphate pathway (Pentose phosphate cycle) (module M00004, complete in this genome)
1) beta-D-Glucose 6-phosphate => D-Glucono-1,5-lactone 6-phosphate. beta-D-Glucose 6-phosphate + NADP+ <=> D-Glucono-1,5-lactone 6-phosphate + NADPH + H+ (R02736, EC 1.1.1.363, 1.1.1.49). Catalysed by glucose-6-phosphate 1-dehydrogenase: G6PD (122946402); hexose-6-phosphate dehydrogenase: H6PD (122928701). Alternatively: beta-D-Glucose 6-phosphate + NAD+ <=> D-Glucono-1,5-lactone 6-phosphate + NADH + H+ (R10907, EC 1.1.1.363). Catalysed by glucose-6-phosphate 1-dehydrogenase: G6PD.
2) D-Glucono-1,5-lactone 6-phosphate => 6-Phospho-D-gluconate. D-Glucono-1,5-lactone 6-phosphate + H2O <=> 6-Phospho-D-gluconate (R02035, EC 3.1.1.31). Catalysed by 6-phosphogluconolactonase: PGLS (122927362); hexose-6-phosphate dehydrogenase: H6PD.
3) 6-Phospho-D-gluconate => D-Ribulose 5-phosphate. 6-Phospho-D-gluconate + NADP+ <=> D-Ribulose 5-phosphate + CO2 + NADPH + H+ (R01528, EC 1.1.1.44). Catalysed by 6-phosphogluconate dehydrogenase: PGD (122928815). Alternatively: 6-Phospho-D-gluconate + NAD+ <=> D-Ribulose 5-phosphate + CO2 + NADH + H+ (R10221, EC 1.1.1.343). Catalysed by 6-phosphogluconate dehydrogenase: PGD.
4) D-Ribulose 5-phosphate <=> D-Xylulose 5-phosphate (R01529, EC 5.1.3.1). Catalysed by ribulose-phosphate 3-epimerase: RPE (122945049).
5) From the product of step 3: D-Ribulose 5-phosphate <=> D-Ribose 5-phosphate. D-Ribose 5-phosphate <=> D-Ribulose 5-phosphate (R01056, EC 5.3.1.6). Catalysed by ribose 5-phosphate isomerase A: RPIA (122938681).
6) D-Ribose 5-phosphate + D-Xylulose 5-phosphate <=> Sedoheptulose 7-phosphate + D-Glyceraldehyde 3-phosphate. Sedoheptulose 7-phosphate + D-Glyceraldehyde 3-phosphate <=> D-Ribose 5-phosphate + D-Xylulose 5-phosphate (R01641, EC 2.2.1.1). Catalysed by transketolase: TKT (122943147), TKTL1 (122946371).
7) Sedoheptulose 7-phosphate + D-Glyceraldehyde 3-phosphate <=> D-Erythrose 4-phosphate + D-Fructose 6-phosphate (R08575, EC 2.2.1.2). Catalysed by transaldolase: TALDO1 (122920706).
8) D-Erythrose 4-phosphate + D-Xylulose 5-phosphate <=> D-Fructose 6-phosphate + D-Glyceraldehyde 3-phosphate. D-Fructose 6-phosphate + D-Glyceraldehyde 3-phosphate <=> D-Erythrose 4-phosphate + D-Xylulose 5-phosphate (R01067, EC 2.2.1.1). Catalysed by transketolase: TKT, TKTL1.
9) D-Fructose 6-phosphate <=> alpha-D-Glucose 6-phosphate. alpha-D-Glucose 6-phosphate <=> D-Fructose 6-phosphate (R13199, EC 5.3.1.9). Catalysed by glucose-6-phosphate isomerase: GPI (122920603).
10) alpha-D-Glucose 6-phosphate <=> beta-D-Glucose 6-phosphate (R02739, EC 5.3.1.9). Catalysed by glucose-6-phosphate isomerase: GPI.

## Glycolysis (Embden-Meyerhof pathway), glucose => pyruvate (module M00001, complete in this genome)
1) alpha-D-Glucose => alpha-D-Glucose 6-phosphate. ATP + alpha-D-Glucose <=> ADP + alpha-D-Glucose 6-phosphate (R01786, EC 2.7.1.1, 2.7.1.2). Catalysed by hexokinase: 122927449, 122928141, HK1 (122940005), HKDC1 (122941563); glucokinase: GCK (122929466). Alternatively: alpha-D-Glucose + ADP <=> alpha-D-Glucose 6-phosphate + AMP (R09085, EC 2.7.1.147). Catalysed by ADP-dependent glucokinase: ADPGK (122929703), 122934462.
2) alpha-D-Glucose 6-phosphate <=> D-Fructose 6-phosphate. Reaction R13199 (GPI), as in step 9 of module M00004.
3) D-Fructose 6-phosphate => D-Fructose 1,6-bisphosphate. ATP + D-Fructose 6-phosphate <=> ADP + D-Fructose 1,6-bisphosphate (R00756, EC 2.7.1.11). Catalysed by 6-phosphofructokinase 1: PFKM (122930862), 122938347, PFKP (122939258), 122945306.
4) D-Fructose 1,6-bisphosphate <=> Glycerone phosphate + D-Glyceraldehyde 3-phosphate (R01068, EC 4.1.2.13). Catalysed by fructose-bisphosphate aldolase, class I: ALDOC (122932329), 122940598, ALDOA (122944671).
5) Glycerone phosphate <=> D-Glyceraldehyde 3-phosphate. D-Glyceraldehyde 3-phosphate <=> Glycerone phosphate (R01015, EC 5.3.1.1). Catalysed by triosephosphate isomerase (TIM): TPI1 (122942354).
6) D-Glyceraldehyde 3-phosphate <=> 3-Phospho-D-glyceroyl phosphate. D-Glyceraldehyde 3-phosphate + Orthophosphate + NAD+ <=> 3-Phospho-D-glyceroyl phosphate + NADH + H+ (R01061, EC 1.2.1.12). Catalysed by glyceraldehyde 3-phosphate dehydrogenase (phosphorylating): GAPDH (122940109).
7) 3-Phospho-D-glyceroyl phosphate <=> 3-Phospho-D-glycerate. ATP + 3-Phospho-D-glycerate <=> ADP + 3-Phospho-D-glyceroyl phosphate (R01512, EC 2.7.2.3). Catalysed by phosphoglycerate kinase: 122946699.
8) 3-Phospho-D-glycerate <=> 2-Phospho-D-glycerate. 2-Phospho-D-glycerate <=> 3-Phospho-D-glycerate (R01518, EC 5.4.2.11). Catalysed by 2,3-bisphosphoglycerate-dependent phosphoglycerate mutase: PGAM2 (122927377), 122940187, PGAM1 (122941005).
9) 2-Phospho-D-glycerate <=> Phosphoenolpyruvate. 2-Phospho-D-glycerate <=> Phosphoenolpyruvate + H2O (R00658, EC 4.2.1.11). Catalysed by enolase 1/2/3: ENO3 (122926968), ENO1 (122928697); enolase 4: ENO4 (122923572).
10) Phosphoenolpyruvate => Pyruvate. ATP + Pyruvate <=> ADP + Phosphoenolpyruvate (R00200, EC 2.7.1.40). Catalysed by pyruvate kinase: PKM (122927712).

## Citrate cycle (TCA cycle, Krebs cycle) (module M00009, complete in this genome)
1) Acetyl-CoA + Oxaloacetate <=> Citrate. Citrate + CoA <=> Acetyl-CoA + H2O + Oxaloacetate (R00351, EC 2.3.3.1). Catalysed by citrate synthase: CS (122931202).
2) Citrate => Isocitrate. Citrate <=> cis-Aconitate + H2O (R01325, EC 4.2.1.3). Catalysed by aconitate hydratase: ACO1 (122921491), ACO2 (122943612). Then: Isocitrate <=> cis-Aconitate + H2O (R01900, EC 4.2.1.3). Catalysed by aconitate hydratase: ACO1, ACO2. Alternatively: Citrate <=> Isocitrate (R01324, EC 4.2.1.3). Catalysed by aconitate hydratase: ACO1, ACO2.
3) Isocitrate => 2-Oxoglutarate. Isocitrate + NADP+ <=> Oxalosuccinate + NADPH + H+ (R01899, EC 1.1.1.42). Catalysed by isocitrate dehydrogenase: IDH2 (122927562), IDH1 (122944852). Then: Oxalosuccinate <=> 2-Oxoglutarate + CO2 (R00268, EC 1.1.1.42). Catalysed by isocitrate dehydrogenase: IDH2, IDH1. Alternatively: Isocitrate + NADP+ <=> 2-Oxoglutarate + CO2 + NADPH + H+ (R00267, EC 1.1.1.42). Catalysed by isocitrate dehydrogenase: IDH2, IDH1. Alternatively: Isocitrate + NAD+ <=> 2-Oxoglutarate + CO2 + NADH + H+ (R00709, EC 1.1.1.41). Catalysed by isocitrate dehydrogenase (NAD+): IDH3B (122923286), IDH3A (122929715), IDH3G (122946358).
4) 2-Oxoglutarate + Enzyme N6-(lipoyl)lysine => [Dihydrolipoyllysine-residue succinyltransferase] S-succinyldihydrolipoyllysine. 2-Oxoglutarate + Thiamin diphosphate <=> 3-Carboxy-1-hydroxypropyl-ThPP + CO2 (R00621, EC 1.2.4.2). Catalysed by 2-oxoglutarate dehydrogenase E1 component: OGDH (122927381), OGDHL (122940858). Then: 3-Carboxy-1-hydroxypropyl-ThPP + Enzyme N6-(lipoyl)lysine <=> [Dihydrolipoyllysine-residue succinyltransferase] S-succinyldihydrolipoyllysine + Thiamin diphosphate (R03316, EC 1.2.4.2). Catalysed by 2-oxoglutarate dehydrogenase E1 component: OGDH, OGDHL. Alternatively: 2-Oxoglutarate + Enzyme N6-(lipoyl)lysine <=> [Dihydrolipoyllysine-residue succinyltransferase] S-succinyldihydrolipoyllysine + CO2 (R01700, EC 1.2.4.2). Catalysed by 2-oxoglutarate dehydrogenase E1 component: OGDH, OGDHL.
5) [Dihydrolipoyllysine-residue succinyltransferase] S-succinyldihydrolipoyllysine => Succinyl-CoA + Enzyme N6-(dihydrolipoyl)lysine. Succinyl-CoA + Enzyme N6-(dihydrolipoyl)lysine <=> CoA + [Dihydrolipoyllysine-residue succinyltransferase] S-succinyldihydrolipoyllysine (R02570, EC 2.3.1.61). Catalysed by 2-oxoglutarate dehydrogenase E2 component (dihydrolipoamide succinyltransferase): DLST (122941750).
6) Enzyme N6-(dihydrolipoyl)lysine => Enzyme N6-(lipoyl)lysine. Enzyme N6-(dihydrolipoyl)lysine + NAD+ <=> Enzyme N6-(lipoyl)lysine + NADH + H+ (R07618, EC 1.8.1.4). Catalysed by dihydrolipoyl dehydrogenase: DLD (122927889).
7) Succinyl-CoA <=> Succinate. GTP + Succinate + CoA <=> GDP + Orthophosphate + Succinyl-CoA (R00432, EC 6.2.1.4). Catalysed by succinyl-CoA synthetase alpha subunit: SUCLG1 (122941068); succinyl-CoA synthetase beta subunit: SUCLA2 (122931139), SUCLG2 (122943983). Alternatively: ITP + Succinate + CoA <=> IDP + Orthophosphate + Succinyl-CoA (R00727, EC 6.2.1.4). Catalysed by succinyl-CoA synthetase alpha subunit: SUCLG1; succinyl-CoA synthetase beta subunit: SUCLA2, SUCLG2.
8) Succinate <=> Fumarate. Quinone + Succinate <=> Hydroquinone + Fumarate (R02164, EC 1.3.5.1). Catalysed by succinate dehydrogenase (ubiquinone) flavoprotein subunit: SDHA (122938270); succinate dehydrogenase (ubiquinone) iron-sulfur subunit: SDHB (122929065); succinate dehydrogenase (ubiquinone) cytochrome b560 subunit: SDHC (122924062); succinate dehydrogenase (ubiquinone) membrane anchor subunit: SDHD (122926942).
9) Fumarate <=> (S)-Malate. (S)-Malate <=> Fumarate + H2O (R01082, EC 4.2.1.2). Catalysed by fumarate hydratase, class II: FH (122935418).
10) (S)-Malate <=> Oxaloacetate. (S)-Malate + NAD+ <=> Oxaloacetate + NADH + H+ (R00342, EC 1.1.1.37). Catalysed by malate dehydrogenase: MDH1 (122933792); malate dehydrogenase: MDH2 (122931977).

## Serine biosynthesis, glycerate-3P => serine (module M00020, complete in this genome)
1) 3-Phospho-D-glycerate => 3-Phosphonooxypyruvate. 3-Phospho-D-glycerate + NAD+ <=> 3-Phosphonooxypyruvate + NADH + H+ (R01513, EC 1.1.1.95). Catalysed by D-3-phosphoglycerate dehydrogenase / 2-oxoglutarate reductase: PHGDH (122922885).
2) 3-Phosphonooxypyruvate => O-Phospho-L-serine. O-Phospho-L-serine + 2-Oxoglutarate <=> 3-Phosphonooxypyruvate + L-Glutamate (R04173, EC 2.6.1.52). Catalysed by phosphoserine aminotransferase: PSAT1 (122933031).
3) O-Phospho-L-serine => L-Serine. O-Phospho-L-serine + H2O <=> L-Serine + Orthophosphate (R00582, EC 3.1.3.3). Catalysed by phosphoserine phosphatase: PSPH (122932436).

## Propanoyl-CoA metabolism, propanoyl-CoA => succinyl-CoA (module M00741, complete in this genome)
1) Propanoyl-CoA => (S)-Methylmalonyl-CoA. ATP + Propanoyl-CoA + HCO3- <=> ADP + Orthophosphate + (S)-Methylmalonyl-CoA (R01859, EC 6.4.1.3). Catalysed by propionyl-CoA carboxylase alpha subunit: PCCA (122932152); propionyl-CoA carboxylase beta subunit: PCCB (122934440).
2) (S)-Methylmalonyl-CoA => (R)-Methylmalonyl-CoA. (R)-Methylmalonyl-CoA <=> (S)-Methylmalonyl-CoA (R02765, EC 5.1.99.1). Catalysed by methylmalonyl-CoA/ethylmalonyl-CoA epimerase: MCEE (122929672).
3) (R)-Methylmalonyl-CoA <=> Succinyl-CoA (R00833, EC 5.4.99.2). Catalysed by methylmalonyl-CoA mutase: MMUT (122934241).

## Reductive pentose phosphate cycle (Calvin cycle) (module M00165, partly present)
1) CO2 + D-Ribulose 1,5-bisphosphate => 3-Phospho-D-glycerate. Reaction R00024. No gene is listed for this step.
2) 3-Phospho-D-glycerate <=> 3-Phospho-D-glyceroyl phosphate. Reaction R01512 (122946699), as in step 7 of module M00001.
3) 3-Phospho-D-glyceroyl phosphate <=> D-Glyceraldehyde 3-phosphate. Reaction R01061 (GAPDH), as in step 6 of module M00001.
4) D-Glyceraldehyde 3-phosphate <=> Glycerone phosphate. Reaction R01015 (TPI1), as in step 5 of module M00001.
5) D-Glyceraldehyde 3-phosphate + Glycerone phosphate <=> D-Fructose 1,6-bisphosphate. Reaction R01068 (ALDOC, 122940598, ALDOA), as in step 4 of module M00001.
6) D-Fructose 1,6-bisphosphate => D-Fructose 6-phosphate. D-Fructose 1,6-bisphosphate + H2O <=> D-Fructose 6-phosphate + Orthophosphate (R00762, EC 3.1.3.11). Catalysed by fructose-1,6-bisphosphatase I: 122922800, 122932950.
7) D-Fructose 6-phosphate + D-Glyceraldehyde 3-phosphate <=> D-Erythrose 4-phosphate + D-Xylulose 5-phosphate. Reaction R01067 (TKT, TKTL1), as in step 8 of module M00004.
8) D-Erythrose 4-phosphate + Glycerone phosphate => Sedoheptulose 1,7-bisphosphate. Sedoheptulose 1,7-bisphosphate <=> Glycerone phosphate + D-Erythrose 4-phosphate (R01829, EC 4.1.2.13). Catalysed by fructose-bisphosphate aldolase, class I: ALDOC, 122940598, ALDOA.
9) From the product of step 7: D-Erythrose 4-phosphate + D-Fructose 6-phosphate <=> Sedoheptulose 7-phosphate + D-Glyceraldehyde 3-phosphate. Reaction R08575 (TALDO1), as in step 7 of module M00004.
10) From the product of step 8: Sedoheptulose 1,7-bisphosphate => Sedoheptulose 7-phosphate. Reaction R01845. No gene is listed for this step.
11) Sedoheptulose 7-phosphate + D-Glyceraldehyde 3-phosphate <=> D-Ribose 5-phosphate + D-Xylulose 5-phosphate. Reaction R01641 (TKT, TKTL1), as in step 6 of module M00004.
12) D-Ribose 5-phosphate <=> D-Ribulose 5-phosphate. Reaction R01056 (RPIA), as in step 5 of module M00004.
13) From the product of step 11: D-Xylulose 5-phosphate <=> D-Ribulose 5-phosphate. Reaction R01529 (RPE), as in step 4 of module M00004.
14) D-Ribulose 5-phosphate => D-Ribulose 1,5-bisphosphate. Reaction R01523. No gene is listed for this step.

## Photorespiration (module M00532, partly present)
1) D-Ribulose 1,5-bisphosphate => 2-Phosphoglycolate + 3-Phospho-D-glycerate. Reaction R03140. No gene is listed for this step.
2) 2-Phosphoglycolate => Glycolate. 2-Phosphoglycolate + H2O <=> Glycolate + Orthophosphate (R01334, EC 3.1.3.18). Catalysed by phosphoglycolate phosphatase: PGP (122945604).
3) Glycolate + Oxygen <=> Glyoxylate + Hydrogen peroxide (R00475, EC 1.1.3.15). Catalysed by (S)-2-hydroxy-acid oxidase: HAO2 (122922345), HAO1 (122935625).
4) Hydrogen peroxide => Oxygen. 2 Hydrogen peroxide <=> Oxygen + 2 H2O (R00009, EC 1.11.1.6). Catalysed by catalase: 122920154, 122920322, 122920446, 122920683, 122921127.
5) From the product of step 3: Glyoxylate + L-Glutamate => 2-Oxoglutarate + Glycine. Glycine + 2-Oxoglutarate <=> Glyoxylate + L-Glutamate (R00372, EC 2.6.1.44). Catalysed by alanine-glyoxylate transaminase / (R)-3-amino-2-methylpropionate-pyruvate transaminase: AGXT2 (122924887); alanine-glyoxylate transaminase / serine-glyoxylate transaminase / serine-pyruvate transaminase: AGXT (122934651).
- Alternative to step 5: Glyoxylate => Glycine. L-Alanine + Glyoxylate <=> Pyruvate + Glycine (R00369, EC 2.6.1.44). Catalysed by alanine-glyoxylate transaminase / (R)-3-amino-2-methylpropionate-pyruvate transaminase: AGXT2; alanine-glyoxylate transaminase / serine-glyoxylate transaminase / serine-pyruvate transaminase: AGXT.
6) Glycine => L-Serine. 5,10-Methylenetetrahydrofolate + Glycine + H2O <=> Tetrahydrofolate + L-Serine (R00945, EC 2.1.2.1). Catalysed by glycine hydroxymethyltransferase: SHMT2 (122931100), 122945018, 122945176.
7) L-Serine + Glyoxylate <=> Hydroxypyruvate + Glycine (R00588, EC 2.6.1.45). Catalysed by alanine-glyoxylate transaminase / serine-glyoxylate transaminase / serine-pyruvate transaminase: AGXT.
8) Hydroxypyruvate => D-Glycerate. Reaction R01388 or R01392. No gene is listed for this step.
9) D-Glycerate => 3-Phospho-D-glycerate. Reaction R01514. No gene is listed for this step.
10) From the product of step 7: Glycine => Ammonia. Glycine + Tetrahydrofolate + NAD+ <=> 5,10-Methylenetetrahydrofolate + Ammonia + CO2 + NADH + H+ (R01221, EC 1.4.1.27). Catalysed by glycine cleavage system P protein (glycine dehydrogenase): GLDC (122922085); dihydrolipoyl dehydrogenase: DLD; glycine cleavage system H protein: GCSH (122920604).

## Malonate semialdehyde pathway, propanoyl-CoA => acetyl-CoA (module M00013, partly present)
1) Propanoyl-CoA => Propenoyl-CoA. Electron-transferring flavoprotein + Propanoyl-CoA <=> Reduced electron-transferring flavoprotein + Propenoyl-CoA (R04432, EC 1.3.8.1). Catalysed by butyryl-CoA dehydrogenase: ACADS (122924401). Alternatively: Propanoyl-CoA + Oxygen <=> Propenoyl-CoA + Hydrogen peroxide (R12356, EC 1.3.3.6). Catalysed by acyl-CoA oxidase: ACOX3 (122939670), ACOX1 (122939833).
2) Propenoyl-CoA => 3-Hydroxypropionyl-CoA. 3-Hydroxypropionyl-CoA <=> Propenoyl-CoA + H2O (R03045, EC 4.2.1.17). Catalysed by enoyl-CoA hydratase: 122920496, 122920699.
3) 3-Hydroxypropionyl-CoA => 3-Hydroxypropanoate. 3-Hydroxypropanoate + CoA <=> 3-Hydroxypropionyl-CoA + H2O (R03158, EC 3.1.2.4). Catalysed by 3-hydroxyisobutyryl-CoA hydrolase: HIBCH (122945835).
4) 3-Hydroxypropanoate => 3-Oxopropanoate. Reaction R01608. No gene is listed for this step.
5) 3-Oxopropanoate => Acetyl-CoA. 3-Oxopropanoate + CoA + NAD+ <=> Acetyl-CoA + CO2 + NADH + H+ (R00705, EC 1.2.1.18, 1.2.1.27). Catalysed by malonate-semialdehyde dehydrogenase (acetylating) / methylmalonate-semialdehyde dehydrogenase: ALDH6A1 (122921582). Alternatively: 3-Oxopropanoate + CoA + NADP+ <=> Acetyl-CoA + CO2 + NADPH + H+ (R00706, EC 1.2.1.18). Catalysed by malonate-semialdehyde dehydrogenase (acetylating) / methylmalonate-semialdehyde dehydrogenase: ALDH6A1.

## C4-dicarboxylic acid cycle, NAD - malic enzyme type (module M00171, partly present)
1) Phosphoenolpyruvate => Oxaloacetate. Reaction R00345. No gene is listed for this step.
2) Oxaloacetate <=> L-Aspartate. L-Aspartate + 2-Oxoglutarate <=> Oxaloacetate + L-Glutamate (R00355, EC 2.6.1.1). Catalysed by aspartate aminotransferase, cytoplasmic: 122926469, 122929253, GOT1 (122941396); aspartate aminotransferase, mitochondrial: GOT2 (122920415).
3) L-Aspartate <=> Oxaloacetate. Reaction R00355 (122926469, 122929253, GOT1, GOT2), as in step 2 of module M00171.
4) Oxaloacetate <=> (S)-Malate. Reaction R00342 (MDH1, MDH2), as in step 10 of module M00009.
5) (S)-Malate <=> Pyruvate. (S)-Malate + NAD+ <=> Pyruvate + CO2 + NADH + H+ (R00214, EC 1.1.1.38). Catalysed by malate dehydrogenase (oxaloacetate-decarboxylating): ME2 (122924851).
6) Pyruvate <=> L-Alanine. L-Alanine + 2-Oxoglutarate <=> Pyruvate + L-Glutamate (R00258, EC 2.6.1.2). Catalysed by alanine transaminase: GPT2 (122920751), 122937768, 122939645.
7) L-Alanine <=> Pyruvate. Reaction R00258 (GPT2, 122937768, 122939645), as in step 6 of module M00171.
8) Pyruvate => Phosphoenolpyruvate. Reaction R00206. No gene is listed for this step.

## Glycine cleavage system (module M00621, partly present)
1) Glycine + Lipoylprotein <=> [Protein]-S8-aminomethyldihydrolipoyllysine + CO2 (R03425, EC 1.4.4.2). Catalysed by glycine cleavage system P protein (glycine dehydrogenase): GLDC.
2) [Protein]-S8-aminomethyldihydrolipoyllysine + Tetrahydrofolate => Dihydrolipoylprotein + 5,10-Methylenetetrahydrofolate + Ammonia. Reaction R04125. No gene is listed for this step.
3) Dihydrolipoylprotein => Lipoylprotein. Dihydrolipoylprotein + NAD+ <=> Lipoylprotein + NADH + H+ (R03815, EC 1.8.1.4). Catalysed by dihydrolipoyl dehydrogenase: DLD.
4) From the substrate of step 2: Glycine + Tetrahydrofolate => Ammonia + 5,10-Methylenetetrahydrofolate. Reaction R01221 (GLDC, DLD, GCSH), as in step 10 of module M00532.

## Further reactions
- Crotonoyl-CoA <=> (S)-3-Hydroxybutanoyl-CoA. (S)-3-Hydroxybutanoyl-CoA <=> Crotonoyl-CoA + H2O (R03026, EC 4.2.1.17). Catalysed by enoyl-CoA hydratase: 122920496, 122920699.
- Acetoacetyl-CoA <=> Acetyl-CoA. 2 Acetyl-CoA <=> CoA + Acetoacetyl-CoA (R00238, EC 2.3.1.9). Catalysed by acetyl-CoA C-acetyltransferase: ACAT1 (122931107), ACAT2 (122934225).
- (2S)-Ethylmalonyl-CoA <=> (2R)-Ethylmalonyl-CoA (R09979, EC 5.1.99.1). Catalysed by methylmalonyl-CoA/ethylmalonyl-CoA epimerase: MCEE.
- Pyruvate => Oxaloacetate. ATP + Pyruvate + HCO3- <=> ADP + Orthophosphate + Oxaloacetate (R00344, EC 6.4.1.1). Catalysed by pyruvate carboxylase: PC (122921010).
- Acetate => Acetyl-CoA. ATP + Acetate + CoA <=> AMP + Diphosphate + Acetyl-CoA (R00235, EC 6.2.1.1). Catalysed by acetyl-CoA synthetase: 122934184, 122938510, ACSS2 (122940549).
- Glycerone => Glycerone phosphate. ATP + Glycerone <=> ADP + Glycerone phosphate (R01011, EC 2.7.1.29). Catalysed by triose/dihydroxyacetone kinase / FAD-AMP lyase (cyclizing): TKFC (122920796).
- (S)-Malate <=> Pyruvate + CO2. (S)-Malate + NADP+ <=> Pyruvate + CO2 + NADPH + H+ (R00216, EC 1.1.1.40). Catalysed by malate dehydrogenase (oxaloacetate-decarboxylating)(NADP+): ME3 (122931037), ME1 (122934448).
- D-Ribose 5-phosphate <=> 5-Phospho-alpha-D-ribose 1-diphosphate. ATP + D-Ribose 5-phosphate <=> AMP + 5-Phospho-alpha-D-ribose 1-diphosphate (R01049, EC 2.7.6.1). Catalysed by ribose-phosphate pyrophosphokinase: PRPS2 (122931234), PRPS1 (122946321).
- 2-Oxoglutarate <=> L-Glutamate. L-Glutamate + NADP+ + H2O <=> 2-Oxoglutarate + Ammonia + NADPH + H+ (R00248, EC 1.4.1.3). Catalysed by glutamate dehydrogenase (NAD(P)+): GLUD1 (122940292).
- Pyruvate => Acetyl-CoA. Pyruvate + CoA + NAD+ <=> Acetyl-CoA + CO2 + NADH + H+ (R00209, EC 1.2.1.104). Catalysed by pyruvate dehydrogenase E1 component subunit alpha: PDHA1 (122930525); pyruvate dehydrogenase E1 component subunit beta: PDHB (122943312); dihydrolipoyl dehydrogenase: DLD; pyruvate dehydrogenase E2 component (dihydrolipoyllysine-residue acetyltransferase): DLAT (122928953).
- Butanoyl-CoA => Crotonoyl-CoA. Butanoyl-CoA + FAD <=> FADH2 + Crotonoyl-CoA (R01175, EC 1.3.3.6, 1.3.8.1). Catalysed by acyl-CoA oxidase: ACOX3, ACOX1; butyryl-CoA dehydrogenase: ACADS.
- 2-Oxoglutarate => Succinyl-CoA. 2-Oxoglutarate + CoA + NAD+ <=> Succinyl-CoA + CO2 + NADH + H+ (R08549, EC 1.2.1.105). Catalysed by 2-oxoglutarate dehydrogenase E1 component: OGDH, OGDHL; dihydrolipoyl dehydrogenase: DLD; 2-oxoglutarate dehydrogenase E2 component (dihydrolipoamide succinyltransferase): DLST.
- alpha-D-Glucose 6-phosphate <=> beta-D-Fructose 6-phosphate (R02740, EC 5.3.1.9). Catalysed by glucose-6-phosphate isomerase: GPI.
- L-Serine => Ammonia + Pyruvate. L-Serine <=> Pyruvate + Ammonia (R00220, EC 4.3.1.17, 4.3.1.19). Catalysed by threonine dehydratase: 122942385; L-serine/L-threonine ammonia-lyase: 122924335, SDSL (122924336).
- Ammonia => Carbamoyl phosphate. 2 ATP + Ammonia + CO2 + H2O <=> 2 ADP + Orthophosphate + Carbamoyl phosphate (R00149, EC 6.3.4.16). Catalysed by carbamoyl-phosphate synthase (ammonia): CPS1 (122945871).
- D-Gluconic acid => 6-Phospho-D-gluconate. ATP + D-Gluconic acid <=> ADP + 6-Phospho-D-gluconate (R01737, EC 2.7.1.12). Catalysed by gluconokinase: IDNK (122932993).
- Formaldehyde => Formate. S-Formylglutathione + H2O <=> Formate + Glutathione (R00527, EC 3.1.2.12). Catalysed by S-formylglutathione hydrolase: ESD (122933174).
- Formaldehyde => Formate. S-(Hydroxymethyl)glutathione + NAD+ <=> S-Formylglutathione + NADH + H+ (R06983, EC 1.1.1.284). Catalysed by S-(hydroxymethyl)glutathione dehydrogenase / alcohol dehydrogenase: 122944110.
- D-Glucono-1,5-lactone => D-Gluconic acid. D-Glucono-1,5-lactone + H2O <=> D-Gluconic acid (R01519, EC 3.1.1.17). Catalysed by gluconolactonase: 122931061, 122933381.

## Modules complete in this genome
- Serine biosynthesis, glycerate-3P => serine (M00020)
- Citrate cycle, first carbon oxidation, oxaloacetate => 2-oxoglutarate (M00010)
- Citrate cycle, second carbon oxidation, 2-oxoglutarate => oxaloacetate (M00011)
- Glycolysis, core module involving three-carbon compounds (M00002)
- Pentose phosphate pathway (Pentose phosphate cycle) (M00004)
- PRPP biosynthesis, ribose-5P => PRPP (M00005)
- Pentose phosphate pathway, oxidative phase, glucose-6P => ribulose-5P (M00006)
- Glycolysis (Embden-Meyerhof pathway), glucose => pyruvate (M00001)
- Pentose phosphate pathway, non-oxidative phase, fructose-6P => ribose-5P (M00007)
- Citrate cycle (TCA cycle, Krebs cycle) (M00009)
- Propanoyl-CoA metabolism, propanoyl-CoA => succinyl-CoA (M00741)
- Pyruvate oxidation, pyruvate => acetyl-CoA (M00307)
